One subsystem of KBase model GCF_000023785.1, a genome-scale metabolic model of Hirschia baltica ATCC 49814: 18 reactions and 25 genes.
The model file names no subsystems; reactions are grouped by the subsystem or pathway that their identifiers have in BiGG, VMH, KEGG or MetaCyc, so a group may be only a fragment of its pathway.

1. D-Glyceraldehyde-3-phosphate:NAD+ oxidoreductase(phosphorylating), EC 1.2.1.12, 1.2.1.59
   NAD + Phosphate + Glyceraldehyde3-phosphate ⇌ NADH + H+ + 1,3-Bisphospho-D-glycerate  (cytosol)
   Genes: HBAL_RS14985

2. ATP:3-phospho-D-glycerate 1-phosphotransferase, EC 2.7.2.3
   ATP + 3-Phosphoglycerate ⇌ ADP + 1,3-Bisphospho-D-glycerate  (cytosol)
   Genes: HBAL_RS14975

3. (S)-Lactate:NAD+ oxidoreductase, EC 1.1.1.27
   NAD + L-Lactate ⇌ NADH + Pyruvate + H+  (cytosol)
   Genes: HBAL_RS13900 and HBAL_RS13500

4. ATP:pyruvate 2-O-phosphotransferase, EC 2.7.1.40
   ATP + Pyruvate ⇌ ADP + Phosphoenolpyruvate + H+  (cytosol)
   Genes: HBAL_RS07730

5. 2-phospho-D-glycerate hydro-lyase (phosphoenolpyruvate-forming), EC 4.2.1.11
   2-Phospho-D-glycerate ⇌ H2O + Phosphoenolpyruvate  (cytosol)
   Genes: HBAL_RS08470

6. pyruvate:thiamin diphosphate acetaldehydetransferase (decarboxylating), EC 1.2.4.1, 2.2.1.6, 4.1.1.1
   Pyruvate + TPP + H+ → CO2 + 2-Hydroxyethyl-ThPP  (cytosol)
   Genes: (HBAL_RS02335 and HBAL_RS02340) or (HBAL_RS08455 and HBAL_RS08460)

7. 2-(alpha-Hydroxyethyl)thiamine diphosphate:lipoamide, EC 1.2.4.1
   Lipoamide + 2-Hydroxyethyl-ThPP ⇌ TPP + S-Acetyldihydrolipoamide  (cytosol)
   Genes: HBAL_RS08455 and HBAL_RS08460

8. acetyl-CoA:enzyme N6-(dihydrolipoyl)lysine S-acetyltransferase, EC 2.3.1.12
   Acetyl-CoA + Dihydrolipoamide ⇌ CoA + S-Acetyldihydrolipoamide  (cytosol)
   Genes: HBAL_RS08450

9. D-glyceraldehyde-3-phosphate aldose-ketose-isomerase, EC 5.3.1.1
   Glyceraldehyde3-phosphate ⇌ Glycerone-phosphate  (cytosol)
   Genes: HBAL_RS08490

10. glycogen synthase (ADPGlc), EC 2.4.1.21
   ADPglucose + glycogen(n-1) ⇌ ADP + Glycogen  (cytosol)
   Genes: HBAL_RS09415

11. ATP:beta-D-glucose 6-phosphotransferase, EC 2.7.1.1, 2.7.1.2
   ATP + beta-D-Glucose ⇌ ADP + H+ + beta-D-Glucose 6-phosphate  (cytosol)
   Genes: HBAL_RS07740

12. beta-D-Glucose 6-phosphate ketol-isomerase, EC 5.3.1.9
   beta-D-Glucose 6-phosphate ⇌ D-fructose-6-phosphate  (cytosol)
   Genes: HBAL_RS10660

13. alpha-D-Glucose 6-phosphate ketol-isomerase, EC 5.1.3.15, 5.3.1.9
   D-glucose-6-phosphate ⇌ beta-D-Glucose 6-phosphate  (cytosol)
   Genes: HBAL_RS10660

14. 2-Phospho-D-glycerate 2,3-phosphomutase, EC 5.4.2.1, 5.4.2.11, 5.4.2.12
   2-Phospho-D-glycerate ⇌ 3-Phosphoglycerate  (cytosol)
   Genes: HBAL_RS16005 and HBAL_RS00240

15. Ethanol:NAD+ oxidoreductase, EC 1.1.1.1, 1.1.1.71
   NAD + Ethanol ⇌ NADH + H+ + Acetaldehyde  (cytosol)
   Genes: HBAL_RS05870 and HBAL_RS07470 and HBAL_RS07435

16. Acetaldehyde:NAD+ oxidoreductase, EC 1.2.1.3, 1.2.1.5
   H2O + NAD + Acetaldehyde → NADH + Acetate + 2 H+  (cytosol)
   Genes: HBAL_RS12890 and HBAL_RS13820 and HBAL_RS12465

17. Acetate:CoA ligase (AMP-forming), EC 6.2.1.1
   ATP + CoA + Acetate ⇌ PPi + AMP + Acetyl-CoA + H+  (cytosol)
   Genes: HBAL_RS09495 and HBAL_RS08415

18. alpha-D-Glucose 1-phosphate 1,6-phosphomutase, EC 5.4.2.2, 5.4.2.5
   D-glucose-6-phosphate → Glucose-1-phosphate  (cytosol)

Genes: HBAL_RS08455, HBAL_RS08460, HBAL_RS07730, HBAL_RS14985, HBAL_RS12890, HBAL_RS13820, HBAL_RS12465, HBAL_RS10660, HBAL_RS13900, HBAL_RS13500, HBAL_RS08490, HBAL_RS09415, HBAL_RS08450, HBAL_RS07740, HBAL_RS14975, HBAL_RS16005, HBAL_RS00240, HBAL_RS05870, HBAL_RS07470, HBAL_RS07435, HBAL_RS02335, HBAL_RS02340, HBAL_RS08470, HBAL_RS09495, HBAL_RS08415

Subsystem: Glycolysis / Gluconeogenesis